Pentose phosphate pathway in Gordonia polyisoprenivorans VH2
Subsystem of KBase model GCF_000247715.1, a genome-scale metabolic model of Gordonia polyisoprenivorans VH2. It holds 13 reactions and 15 genes.
The model file names no subsystems; reactions are grouped by the subsystem or pathway that their identifiers have in BiGG, VMH, KEGG or MetaCyc, so a group may be only a fragment of its pathway.

- ATP + D-Ribose ⇌ ADP + H+ + ribose-5-phosphate in the cytosol. ATP:D-ribose 5-phosphotransferase (EC 2.7.1.15), encoded by GPOL_RS24095.
- ribose-5-phosphate ⇌ D-Ribulose5-phosphate in the cytosol. D-ribose-5-phosphate aldose-ketose-isomerase (EC 5.3.1.6), encoded by GPOL_RS05025 and GPOL_RS09670.
- D-Ribulose5-phosphate ⇌ D-Xylulose5-phosphate in the cytosol. D-Ribulose-5-phosphate 3-epimerase (EC 5.1.3.1), encoded by rpe [GPOL_RS11320].
- Phosphate + D-Xylulose5-phosphate → H2O + Glyceraldehyde3-phosphate + Acetylphosphate in the cytosol. D-Xylulose 5-phosphate D-glyceraldehyde-3-phosphate-lyase (adding phosphate; acetyl-phosphate-forming) (EC 4.1.2.22, 4.1.2.9), encoded by GPOL_RS24875.
- Glyceraldehyde3-phosphate + Sedoheptulose7-phosphate ⇌ D-fructose-6-phosphate + D-Erythrose4-phosphate in the cytosol. sedoheptulose-7-phosphate:D-glyceraldehyde-3-phosphate glyceronetransferase (EC 2.2.1.2), encoded by tal [GPOL_RS11425].
- deoxyribose-5-phosphate ⇌ Acetaldehyde + Glyceraldehyde3-phosphate in the cytosol. 2-deoxy-D-ribose-5-phosphate acetaldehyde-lyase (D-glyceraldehyde-3-phosphate-forming) (EC 4.1.2.4), encoded by deoC [GPOL_RS04850].
- Glyceraldehyde3-phosphate + Sedoheptulose7-phosphate ⇌ ribose-5-phosphate + D-Xylulose5-phosphate in the cytosol. Sedoheptulose-7-phosphate:D-glyceraldehyde-3-phosphate glycolaldehyde transferase (EC 2.2.1.1), encoded by tkt [GPOL_RS11430].
- ATP + ribose-5-phosphate ⇌ AMP + H+ + PRPP in the cytosol. ATP:D-ribose-5-phosphate diphosphotransferase (EC 2.7.6.1), encoded by GPOL_RS06850.
- ADP + H+ + deoxyribose-5-phosphate ⇌ ATP + Thyminose in the cytosol. Deoxyribokinase (EC 2.7.1.15), encoded by GPOL_RS24095.
- ATP + GLCN ⇌ ADP + H+ + 6-Phospho-D-gluconate in the cytosol. ATP:D-Gluconate 6-phosphotransferase (EC 2.7.1.12), encoded by GPOL_RS03405.
- NADP + 6-Phospho-D-gluconate → NADPH + CO2 + D-Ribulose5-phosphate in the cytosol. 6-Phospho-D-gluconate:NADP+ 2-oxidoreductase (decarboxylating) (EC 1.1.1.351, 1.1.1.44), encoded by gnd [GPOL_RS00015] and gndA [GPOL_RS25615].
- NADP + beta-D-Glucose 6-phosphate ⇌ NADPH + H+ + 6-phospho-D-glucono-1-5-lactone in the cytosol. beta-D-Glucose-6-phosphate:NADP+ 1-oxoreductase (EC 1.1.1.49), encoded by GPOL_RS23040 and zwf [GPOL_RS11420].
- H2O + 6-phospho-D-glucono-1-5-lactone → H+ + 6-Phospho-D-gluconate in the cytosol. 6-Phospho-D-glucono-1,5-lactone lactonohydrolase (EC 3.1.1.31), encoded by pgl [GPOL_RS11410].